# Pentose phosphate pathway - Corynebacterium pseudotuberculosis 48252
KEGG pathway cpse00030
Organism: Corynebacterium pseudotuberculosis 48252 (Prokaryotes > Bacteria > Actinomycetota > Corynebacterium)
The steps and any description are KEGG's general ones. This genome's genes are matched to them by orthology.
Class: Metabolism > Carbohydrate metabolism

The pentose phosphate pathway is a process of glucose turnover that produces NADPH as reducing equivalents and pentoses as essential parts of nucleotides. There are two different phases in the pathway. One is irreversible oxidative phase in which glucose-6P is converted to ribulose-5P by oxidative decarboxylation, and NADPH is generated. The other is reversible non-oxidative phase in which phosphorylated sugars are interconverted to generate xylulose-5P, ribulose-5P, and ribose-5P. Phosphoribosyl pyrophosphate (PRPP) formed from ribose-5P is an activated compound used in the biosynthesis of histidine and purine/pyrimidine nucleotides. This pathway map also shows the Entner-Doudoroff pathway where 6-P-gluconate is dehydrated and then cleaved into pyruvate and glyceraldehyde-3P.

## Pentose phosphate pathway (Pentose phosphate cycle) (module M00004, complete in this genome)
Step 1: beta-D-Glucose 6-phosphate => D-Glucono-1,5-lactone 6-phosphate. beta-D-Glucose 6-phosphate + NADP+ <=> D-Glucono-1,5-lactone 6-phosphate + NADPH + H+ (R02736, EC 1.1.1.363, 1.1.1.49). Catalysed by glucose-6-phosphate 1-dehydrogenase: CPTA_01673. Alternatively: beta-D-Glucose 6-phosphate + NAD+ <=> D-Glucono-1,5-lactone 6-phosphate + NADH + H+ (R10907, EC 1.1.1.363). Catalysed by glucose-6-phosphate 1-dehydrogenase: CPTA_01673.
Step 2: D-Glucono-1,5-lactone 6-phosphate => 6-Phospho-D-gluconate. D-Glucono-1,5-lactone 6-phosphate + H2O <=> 6-Phospho-D-gluconate (R02035, EC 3.1.1.31). Catalysed by 6-phosphogluconolactonase: CPTA_01675.
Step 3: 6-Phospho-D-gluconate => D-Ribulose 5-phosphate. 6-Phospho-D-gluconate + NADP+ <=> D-Ribulose 5-phosphate + CO2 + NADPH + H+ (R01528, EC 1.1.1.44). Catalysed by 6-phosphogluconate dehydrogenase: CPTA_01576. Alternatively: 6-Phospho-D-gluconate + NAD+ <=> D-Ribulose 5-phosphate + CO2 + NADH + H+ (R10221, EC 1.1.1.343). Catalysed by 6-phosphogluconate dehydrogenase: CPTA_01576.
Step 4: D-Ribulose 5-phosphate <=> D-Xylulose 5-phosphate (R01529, EC 5.1.3.1). Catalysed by ribulose-phosphate 3-epimerase: CPTA_01690.
Step 5: From the product of step 3: D-Ribulose 5-phosphate <=> D-Ribose 5-phosphate. D-Ribose 5-phosphate <=> D-Ribulose 5-phosphate (R01056, EC 5.3.1.6). Catalysed by ribose 5-phosphate isomerase B: CPTA_02200.
Step 6: D-Ribose 5-phosphate + D-Xylulose 5-phosphate <=> Sedoheptulose 7-phosphate + D-Glyceraldehyde 3-phosphate. Sedoheptulose 7-phosphate + D-Glyceraldehyde 3-phosphate <=> D-Ribose 5-phosphate + D-Xylulose 5-phosphate (R01641, EC 2.2.1.1). Catalysed by transketolase: CPTA_01671.
Step 7: Sedoheptulose 7-phosphate + D-Glyceraldehyde 3-phosphate <=> D-Erythrose 4-phosphate + D-Fructose 6-phosphate (R08575, EC 2.2.1.2). Catalysed by transaldolase: CPTA_01672.
Step 8: D-Erythrose 4-phosphate + D-Xylulose 5-phosphate <=> D-Fructose 6-phosphate + D-Glyceraldehyde 3-phosphate. D-Fructose 6-phosphate + D-Glyceraldehyde 3-phosphate <=> D-Erythrose 4-phosphate + D-Xylulose 5-phosphate (R01067, EC 2.2.1.1). Catalysed by transketolase: CPTA_01671.
Step 9: D-Fructose 6-phosphate <=> alpha-D-Glucose 6-phosphate. alpha-D-Glucose 6-phosphate <=> D-Fructose 6-phosphate (R13199, EC 5.3.1.9). Catalysed by glucose-6-phosphate isomerase: CPTA_01190.
Step 10: alpha-D-Glucose 6-phosphate <=> beta-D-Glucose 6-phosphate (R02739, EC 5.3.1.9). Catalysed by glucose-6-phosphate isomerase: CPTA_01190.

## Formaldehyde assimilation, ribulose monophosphate pathway (module M00345, partly present)
Step 1: D-Ribulose 5-phosphate + Formaldehyde <=> D-arabino-Hex-3-ulose 6-phosphate. Reaction R05338. No gene is listed for this step.
Step 2: D-arabino-Hex-3-ulose 6-phosphate <=> D-Fructose 6-phosphate. Reaction R05339. No gene is listed for this step.
Step 3: D-Fructose 6-phosphate => D-Fructose 1,6-bisphosphate. ATP + D-Fructose 6-phosphate <=> ADP + D-Fructose 1,6-bisphosphate (R00756, EC 2.7.1.11). Catalysed by ATP-dependent phosphofructokinase / diphosphate-dependent phosphofructokinase: CPTA_01439.
Step 4: D-Fructose 1,6-bisphosphate <=> D-Glyceraldehyde 3-phosphate. D-Fructose 1,6-bisphosphate <=> Glycerone phosphate + D-Glyceraldehyde 3-phosphate (R01068, EC 4.1.2.13). Catalysed by fructose-bisphosphate aldolase, class II: CPTA_00244.

## Further reactions
* D-Ribose 5-phosphate <=> 5-Phospho-alpha-D-ribose 1-diphosphate. ATP + D-Ribose 5-phosphate <=> AMP + 5-Phospho-alpha-D-ribose 1-diphosphate (R01049, EC 2.7.6.1). Catalysed by ribose-phosphate pyrophosphokinase: CPTA_01257.
* D-Fructose 6-phosphate <=> D-Fructose 1,6-bisphosphate. Diphosphate + D-Fructose 6-phosphate <=> Orthophosphate + D-Fructose 1,6-bisphosphate (R00764, EC 2.7.1.90). Catalysed by ATP-dependent phosphofructokinase / diphosphate-dependent phosphofructokinase: CPTA_01439.
* D-Fructose 1,6-bisphosphate => D-Fructose 6-phosphate. D-Fructose 1,6-bisphosphate + H2O <=> D-Fructose 6-phosphate + Orthophosphate (R00762, EC 3.1.3.11). Catalysed by fructose-1,6-bisphosphatase II: CPTA_01292.
* alpha-D-Glucose 6-phosphate <=> beta-D-Fructose 6-phosphate (R02740, EC 5.3.1.9). Catalysed by glucose-6-phosphate isomerase: CPTA_01190.
* D-Gluconic acid => 6-Phospho-D-gluconate. ATP + D-Gluconic acid <=> ADP + 6-Phospho-D-gluconate (R01737, EC 2.7.1.12). Catalysed by gluconokinase: CPTA_00667.
* D-Ribose <=> D-Ribose 5-phosphate. ATP + D-Ribose <=> ADP + D-Ribose 5-phosphate (R01051, EC 2.7.1.15). Catalysed by ribokinase: CPTA_01031.
* alpha-D-Ribose 1-phosphate <=> D-Ribose 5-phosphate (R01057, EC 5.4.2.2). Catalysed by phosphoglucomutase: CPTA_00066.
* 2-Deoxy-D-ribose 5-phosphate <=> D-Glyceraldehyde 3-phosphate. 2-Deoxy-D-ribose 5-phosphate <=> D-Glyceraldehyde 3-phosphate + Acetaldehyde (R01066, EC 4.1.2.4). Catalysed by deoxyribose-phosphate aldolase: CPTA_00693, CPTA_00779.
* Deoxyribose <=> 2-Deoxy-D-ribose 5-phosphate. 2-Deoxy-D-ribose 5-phosphate + ADP <=> Deoxyribose + ATP (R02750, EC 2.7.1.15). Catalysed by ribokinase: CPTA_01031.

## Modules complete in this genome
* Pentose phosphate pathway (Pentose phosphate cycle) (M00004)
* PRPP biosynthesis, ribose-5P => PRPP (M00005)
* Pentose phosphate pathway, oxidative phase, glucose-6P => ribulose-5P (M00006)
* Pentose phosphate pathway, non-oxidative phase, fructose-6P => ribose-5P (M00007)
